One subsystem of output (mishakula-group/BioEMMA_article), a genome-scale metabolic model of an organism or community that the file does not name: 4 reactions and 3 genes.

- H+ + Oxaloacetate => CO2 + Pyruvate in the cytosol. oxaloacetate carboxy-lyase (pyruvate-forming) (EC 1.1.1.40), encoded by BJKHBEAE_00139 or BJKHBEAE_01244 or BJKHBEAE_03869.
- (2R)-2-hydroxy-4-oxopentanedioate <=> Pyruvate + Glyoxalate in the cytosol. D-4-Hydroxy-2-oxoglutarate glyoxylate-lyase (EC 4.1.2.55, 4.1.2.14), encoded by BJKHBEAE_00139.
- H+ + enol-Oxaloacetate => CO2 + Pyruvate in the cytosol. 2-Hydroxyethylenedicarboxylate carboxy-lyase (pyruvate-forming) (EC 4.1.1.112), encoded by BJKHBEAE_00139.
- H+ + Methyloxaloacetate => CO2 + 2-Oxobutyrate in the cytosol. methyloxaloacetate carboxy-lyase (2-oxobutanoate-forming) (EC 4.1.1.112), encoded by BJKHBEAE_00139.

Subsystem: methylgallate degradation